Cardiolipin Biosynthesis CL(a-13:0/a-21:0/i-24:0/i-16:0) (SMP0044926, PW045830)

Organism: Homo sapiens
Category: Disease

Description
Cardiolipin (CL) is an important component of the inner mitochondrial membrane where it constitutes about 20% of the total lipid composition. It is essential for the optimal function of numerous enzymes that are involved in mitochondrial energy metabolism. (Wikipedia) Cardiolipin biosynthesis occurs mainly in the mitochondria, but there also exists an alternative synthesis route for CDP-diacylglycerol that takes place in the endoplasmic reticulum. This second route may supplement this pathway. All membrane-localized enzymes are coloured dark green in the image. First, dihydroxyacetone phosphate (or glycerone phosphate) from glycolysis is used by the cytosolic enzyme glycerol-3-phosphate dehydrogenase [NAD(+)] to synthesize sn-glycerol 3-phosphate. Second, the mitochondrial outer membrane enzyme glycerol-3-phosphate acyltransferase esterifies an acyl-group to the sn-1 position of sn-glycerol 3-phosphate to form 1-acyl-sn-glycerol 3-phosphate (lysophosphatidic acid or LPA). Third, the enzyme 1-acyl-sn-glycerol-3-phosphate acyltransferase converts LPA into phosphatidic acid (PA or 1,2-diacyl-sn-glycerol 3-phosphate) by esterifying an acyl-group to the sn-2 position of the glycerol backbone. PA is then transferred to the inner mitochondrial membrane to continue cardiolipin synthesis. Fourth, magnesium-dependent phosphatidate cytidylyltransferase catalyzes the conversion of PA into CDP-diacylglycerol. Fifth, CDP-diacylglycerol--glycerol-3-phosphate 3-phosphatidyltransferase synthesizes phosphatidylglycerophosphate (PGP). Sixth, phosphatidylglycerophosphatase and protein-tyrosine phosphatase dephosphorylates PGP to form phosphatidylglycerol (PG). Last, cardiolipin synthase catalyzes the synthesis of cardiolipin by transferring a phosphatidyl group from a second CDP-diacylglycerol to PG. It requires a divalent metal cation cofactor. Newly synthesized cardiolipins undergo remodeling, a process carried out by the enzyme tafazzin. A mutated tafazzin gene disrupts this post-synthetic remodeling and causes Barth syndrome (BTHS), an X-linked human disease (PMID: 16973164). BTHS patients seem to lack acyl specificity and consequently, many potential cardiolipin species can exist (PMID: 16226238).

Reactions and transport
1. NADH + Dihydroxyacetone phosphate + Hydrogen Ion => NAD + Glycerol 3-phosphate; catalysed by Glycerol-3-phosphate dehydrogenase [NAD(+)], cytoplasmic (GPD1)
2. Anteisotridecanoyl-CoA + Glycerol 3-phosphate => Coenzyme A + LPA(a-13:0/0:0); catalysed by Glycerol-3-phosphate acyltransferase 1, mitochondrial (GPAM)
3. Anteisoheneicosanoyl-CoA + LPA(a-13:0/0:0) => Coenzyme A + PA(a-13:0/a-21:0); catalysed by 1-acyl-sn-glycerol-3-phosphate acyltransferase epsilon (AGPAT5)
4. Cytidine triphosphate + PA(a-13:0/a-21:0) => CDP-DG(a-13:0/a-21:0) + Pyrophosphate; catalysed by Phosphatidate cytidylyltransferase 2 (CDS2); EC 2.7.7.41
5. CDP-DG(a-13:0/a-21:0) + Glycerol 3-phosphate => Cytidine monophosphate + PGP(a-13:0/a-21:0); catalysed by CDP-diacylglycerol--glycerol-3-phosphate 3-phosphatidyltransferase, mitochondrial (PGS1); EC 2.7.8.5
6. PGP(a-13:0/a-21:0) + Water => PG(a-13:0/a-21:0) + Phosphate; catalysed by Phosphatidylglycerophosphatase and protein-tyrosine phosphatase 1 (PTPMT1)
7. PG(a-13:0/a-21:0) + CDP-DG(i-24:0/i-16:0) => Cytidine monophosphate + CL(a-13:0/a-21:0/i-24:0/i-16:0); catalysed by Cardiolipin synthase (CRLS1)

Linked pathways
Glycolysis via Dihydroxyacetone phosphate

Proteins
Phosphatidate cytidylyltransferase 2 (CDS2, O95674); Cardiolipin synthase (CRLS1, Q9UJA2); CDP-diacylglycerol--glycerol-3-phosphate 3-phosphatidyltransferase, mitochondrial (PGS1, Q32NB8); Glycerol-3-phosphate acyltransferase 1, mitochondrial (GPAM, Q9HCL2); Glycerol-3-phosphate dehydrogenase [NAD(+)], cytoplasmic (GPD1, P21695); Phosphatidylglycerophosphatase and protein-tyrosine phosphatase 1 (PTPMT1, Q8WUK0); 1-acyl-sn-glycerol-3-phosphate acyltransferase epsilon (AGPAT5, Q9NUQ2)

Metabolites
Anteisoheneicosanoyl-CoA; Anteisotridecanoyl-CoA; CDP-DG(a-13:0/a-21:0); CDP-DG(i-24:0/i-16:0); CL(a-13:0/a-21:0/i-24:0/i-16:0); Coenzyme A; Cytidine monophosphate; Cytidine triphosphate; Dihydroxyacetone phosphate; Glycerol 3-phosphate; Hydrogen Ion; LPA(a-13:0/0:0); NAD; NADH; PA(a-13:0/a-21:0); PG(a-13:0/a-21:0); PGP(a-13:0/a-21:0); Phosphate; Pyrophosphate; Water

References
PMID 16678169, PMID 21173190, PMID 22409430, PMID 18238778, PMID 16460752, PMID 24549054, PMID 7772607, PMID 14702039, PMID 17974005